model_PCC7942_3HPP_SER_DEL_SOLARIS (yazid-hoblos/SOLARIS): genome-scale metabolic model of an organism or community that the file does not name
File model_PCC7942_3HPP_SER_DEL_SOLARIS.xml in the GitHub repository yazid-hoblos/SOLARIS.

The model has 866 reactions, 782 metabolites and 785 genes. Metabolites by compartment: cytosol 655, periplasm 56, extracellular space 47, carboxyzome 8, thylakoid membrane 8, thylakoid 6, cytosolic membrane 2.
The model file names no subsystems; reactions are grouped by the subsystem or pathway that their identifiers have in BiGG, VMH, KEGG or MetaCyc, so a group may be only a fragment of its pathway.

Subsystems (reactions, genes):
- Cofactor and Prosthetic Group Biosynthesis: 97, 91
- Cell Envelope Biosynthesis: 56, 31
- Photosynthesis/respiration: 45, 120
- Exchange and demand reactions: 44, 0
- Murein Recycling: 31, 21
- Nucleotide Salvage Pathway: 29, 14
- Transport, Outer Membrane Porin: 29, 1
- Arginine and proline metabolism: 24, 25
- Transport, Inner Membrane: 24, 45
- Porphyrin and chlorophyll metabolism: 23, 23
- Purine and Pyrimidine Biosynthesis: 22, 23
- tRNA charging: 20, 25
- Tyrosine, Tryptophan, and Phenylalanine Metabolism: 19, 19
- Alternate Carbon Metabolism: 17, 17
- Carotenoid biosynthesis: 16, 10
- Glycolysis / Gluconeogenesis: 16, 22
- Reactions with no subsystem: 16, 0
- Galactoglycerolipid metabolism: 14, 4
- Murein Biosynthesis: 14, 6
- Lipopolysaccharide/O-antigen Biosynthesis: 13, 22
- Inorganic Ion Transport and Metabolism: 13, 45
- Phosphoglycerolipid metabolism: 13, 7
- Pentose phosphate pathway: 12, 11
- Valine, leucine, and isoleucine metabolism: 12, 8
- Biomass and maintenance functions: 11, 7
- Histidine metabolism: 11, 10
- Intracellular demand: 11, 0
- Cofactor biosynthesis: Thiamine (B1): 9, 8
- Cofactor biosynthesis: Vitamin B12: 9, 11
- Glycerophospholipid metabolism: 8, 5
- Transport: carboxyzome: 7, 0
- Threonine and Lysine Metabolism: 7, 8
- Glycogen and sucrose metabolism: 7, 10
- Folate Metabolism: 6, 7
- Cysteine Metabolism: 6, 12
- Amino Acid Metabolism: 6, 7
- Membrane Lipid Metabolism: 5, 7
- Amino acid metabolism: Proline and Arginine metabolism: 5, 5
- Glycine and Serine Metabolism: 5, 5
- Amino acid metabolism: Valine, Leucine and Isoleucine biosynthesis: 5, 4
- Cofactor biosynthesis: Riboflavin biosynthesis: 4, 5
- Citric Acid Cycle: 4, 4
- Alanine and Aspartate Metabolism: 4, 7
- Pyruvate metabolism: 4, 4
- Oxidative Phosphorylation: 4, 5
- Methionine Metabolism: 4, 5
- Calvin cycle/Pentose phosphate pathway: 4, 12
- Fatty acid biosynthesis: 4, 4
- Intracellular source/sink: 4, 0
- Cofactor biosynthesis: Vitamin B6: 3, 2
- Transport: Thylakoid Membrane: 3, 0
- Cofactor biosynthesis: Folate biosynthesis: 3, 3
- Plastoquinol biosynthesis: 3, 5
- Sulfolipid Biosynthesis: 3, 2
- Photorespiration/Glyoxylate Degredation: 3, 3
- Amino acid metabolism: Cysteine and Methionine metabolism: 3, 3
- Glyoxylate and dicarboxylate metabolism: 3, 2
- Terpenoid Biosynthesis: 3, 3
- Nucleotides: 3, 4
- Nitrogen metabolism: 3, 3
- Glutathione metabolism: 3, 4
- tRNA modification: queuosine: 3, 3
- Cofactor biosynthesis: Lipoate biosynthesis: 3, 4
- Lipopolysaccharide Biosynthesis / Recycling: 3, 3
- Amino acid metabolism: Lysine biosynthesis: 2, 2
- NAD Metabolism: 2, 2
- Amino acid metabolism: Alanine, Aspartate and Glutamate metabolism: 2, 2
- Terpenoid backbone biosynthesis: 2, 1
- Vitamins and Cofactor Biosynthesis: 2, 1
- Glyoxylate Metabolism: 2, 5
- Fructose and mannose metabolism: 2, 2
- Phylloquinone biosynthesis: 2, 3
- Anaplerotic Reactions: 2, 2
- Riboflavin metabolism: 2, 2
- Pyrimidine metabolism: 2, 2
- ROS Detoxification: 2, 2
- Cofactor biosynthesis: Biotin biosynthesis: 2, 8
- Transport, Outer Membrane: 2, 1
- Methionine Salvage: 2, 2
- Tetrahydrobiopterin: 2, 2
- Methylglyoxal Metabolism: 1, 2
- CoA Biosynthesis: 1, 1
- Inositol phosphate metabolism: 1, 1
- Alanine, aspartate and glutamate metabolism: 1, 1
- Urea cycle/amino group metabolism: 1, 1
- Folate biosynthesis: 1, 1
- Cholesterol metabolism: 1, 1
- Phenylalanine, tyrosine and tryptophan biosynthesis: 1, 2
- Pyruvate metabolism/TCA Reactions: 1, 1
- Nucleotide sugar metabolism: 1, 1
- Biotin metabolism: 1, 1
- Glycolysis/Gluconeogensis/Butanoate metabolism: 1, 2
- Metabolism of other amino acids: Glutathione metabolism: 1, 1
- Energy Metabolism: 1, 9
- Glutamate metabolism: 1, 3
- Glycine, serine and threonine metabolism: 1, 0

Biomass reaction Biomass objective function: 30 ATP + 0.0977 Biomass metabolite: glycogen and carbohydrates + 0.00119 Biomass metabolite: cofactors and ions + 0.0795 Cell wall component of biomass + 0.0073 DNA component of biomass + 0.159 Lipid component of biomass + 0.0197 Pigment component of biomass + 0.5112 Protein component of biomass + 0.1136 RNA component of biomass + 30 H2O => 30 ADP + 30 H+ + 30 Phosphate

Biomass reaction Biomass: cofactor pool: 0.0213 5-Methyltetrahydrofolate [cytosol] + 0.0043 Adenosylcobalamin [cytosol] + 0.022 Biotinyl 5 AMP [cytosol] + 0.016 Coenzyme A [cytosol] + 0.0214 Flavin adenine dinucleotide oxidized [cytosol] + 0.6518 Fe2+ [cytosol] + 0.6518 Iron (Fe3+) [cytosol] + 1.5013 1-O-(L-erythro-biopterin-2-yl)-a-glucose [cytosol] + 0.0213 Heme O C49H56FeN4O5 [cytosol] + 0.0013 Potassium [cytosol] + 0.022 Lipoate (protein bound) [cytosol] + 0.0214 5,10-Methylenetetrahydrofolate [cytosol] + 0.0001 Sodium [cytosol] + 0.1708 Nicotinamide adenine dinucleotide [cytosol] + 0.0043 Nicotinamide adenine dinucleotide - reduced [cytosol] + 0.0107 Nicotinamide adenine dinucleotide phosphate [cytosol] + 0.032 Nicotinamide adenine dinucleotide phosphate - reduced [cytosol] + 0.0169 Phylloquinone [cytosol] + 0.015 Plastoquinone [thylakoid membrane] + 0.0344 Putrescine [cytosol] + 0.022 Pyridoxal 5'-phosphate [cytosol] + 0.0213 Siroheme [cytosol] + 0.0736 Spermidine [cytosol] + 0.0214 5,6,7,8-Tetrahydrofolate [cytosol] + 0.0213 Thiamine diphosphate [cytosol] + 0.0096 Undecaprenyl diphosphate [cytosol] => Biomass metabolite: cofactors and ions [cytosol]